Fatty acid elongation in Chlorobium limicola (strain DSM 245 / NBRC 103803)
Subsystem of Path2Models BMID000000141153, a genome-scale metabolic model of Chlorobium limicola (strain DSM 245 / NBRC 103803). It holds 1 reaction and 2 genes.
The model assigns no subsystems; reactions are grouped by the KEGG pathway of their KEGG reaction, so a group may be only a fragment of its pathway. Arrows are two-way because the pipeline did not curate directions.

- H2O + palmitoyl-CoA ⇌ H(+) + palmitate + CoA in the intracellular. Palmitoyl-CoA hydrolase (EC 3.1.2.2, 3.1.2.22), encoded by Clim_1391 or Clim_2424. KEGG R01274.